Arachidonic acid metabolism in Burkholderia mallei (strain NCTC 10247)
Subsystem of Path2Models BMID000000140227, a genome-scale metabolic model of Burkholderia mallei (strain NCTC 10247). It holds 4 reactions and 8 genes.
The model assigns no subsystems; reactions are grouped by the KEGG pathway of their KEGG reaction, so a group may be only a fragment of its pathway. Arrows are two-way because the pipeline did not curate directions.

reaction | equation | compartment | EC | gene rule | PMID
MNXR17089_i: Glutathione: 15-HPETE oxidoreductase | 15(S)-HPETE(1-) + 2 glutathione <-> glutathione disulfide(2-) + H2O + 15(S)-HETE(1-) | intracellular | 1.11.1.9 | BMA10247_1346 | -
MNXR60350_i: Glutathione: 5-HPETE oxidoreductase | 2 glutathione + 5(S)-HPTE <-> glutathione disulfide(2-) + H2O + 5-hydroxy-6E,8Z,11Z,14Z-icosatetraenoate | intracellular | 1.11.1.9 | BMA10247_1346 | -
MNXR59551_i: (5-Glutamyl)-peptide:amino-acid 5-glutamyltransferase | H(+) + an L-amino acid + leukotriene C4 <-> 5-L-glutamyl amino acid + leukotriene D4 | intracellular | 2.3.2.2 | BMA10247_2457 or BMA10247_2806 or BMA10247_A1328 or MetaCyc_GH97_2448_MONOMER or MetaCyc_GH97_2797_MONOMER or MetaCyc_GH97_4854_MONOMER | -
MNXR3343_i: R05055 | H2O + leukotriene D4 <-> leukotriene E4(1-) + glycine | intracellular | 2.3.2.-, 2.3.2.2, 3.4.13.19, 3.4.14.6 | MetaCyc_GH97_5497_MONOMER | -

Genes: BMA10247_1346, BMA10247_2457, BMA10247_2806, BMA10247_A1328, MetaCyc_GH97_2448_MONOMER, MetaCyc_GH97_2797_MONOMER, MetaCyc_GH97_4854_MONOMER, MetaCyc_GH97_5497_MONOMER